A KEGG organism pathway
Organism: Clavispora lusitaniae ATCC 42720 (Eukaryotes > Fungi > Ascomycetes > Pichiomycetes)
Derived from the reference map by orthology, which does not show that the pathway is active here.

## Genes
- CLUG_02152: hypothetical protein [K03660; EC 3.2.2.-, 4.2.99.18]
- CLUG_01306: hypothetical protein [K10773; EC 3.2.2.-, 4.2.99.18]
- CLUG_01251: hypothetical protein [K03648; EC 3.2.2.27]
- CLUG_04196: hypothetical protein [K20813; EC 3.2.2.29]
- CLUG_05578: hypothetical protein [K10771; EC 3.1.11.2]
- CLUG_02400: hypothetical protein [K10862; EC 3.1.4.-]
- CLUG_03957: hypothetical protein [K10863; EC 3.6.1.70, 3.6.1.71, 3.6.1.72]
- CLUG_05748: hypothetical protein [K02332; EC 2.7.7.7]
- CLUG_03181: hypothetical protein [K02327; EC 2.7.7.7]
- CLUG_03182: similar to DNA polymerase III [K02327; EC 2.7.7.7]
- CLUG_01803: hypothetical protein [K02328]
- CLUG_05545: hypothetical protein [K03504]
- CLUG_00744: hypothetical protein [K02324; EC 2.7.7.7]
- CLUG_00743: hypothetical protein [K02324; EC 2.7.7.7]
- CLUG_00766: hypothetical protein [K02325; EC 2.7.7.7]
- CLUG_00333: hypothetical protein [K02326; EC 2.7.7.7]
- CLUG_00107: hypothetical protein [K03506; EC 2.7.7.7]
- CLUG_02129: hypothetical protein [K04802]
- CLUG_01075: hypothetical protein [K10754]
- CLUG_03464: hypothetical protein [K10755]
- CLUG_05714: hypothetical protein [K10755]
- CLUG_04376: hypothetical protein [K10756]
- CLUG_01172: hypothetical protein [K10756]
- CLUG_05576: hypothetical protein [K04799; EC 3.1.-.-]
- CLUG_01350: hypothetical protein [K10747; EC 6.5.1.1, 6.5.1.6, 6.5.1.7]
- CLUG_05482: hypothetical protein [K10563; EC 3.2.2.23, 4.2.99.18]
- CLUG_02411: hypothetical protein [K01247; EC 3.2.2.21]

Name of this pathway: Base excision repair - Clavispora lusitaniae ATCC 42720
KEGG pathway clu03410
Class: Genetic Information Processing > Replication and repair
